Cardiolipin Biosynthesis CL(a-13:0/a-17:0/i-17:0/i-12:0)[rac] (SMP0546167)

Organism: Bos taurus
Category: Metabolite Pathway / Metabolic
Propagated by homology from SMP0366409

Summary:
Cardiolipin (CL) is an important component of the inner mitochondrial membrane where it constitutes about 20% of the total lipid composition. It is essential for the optimal function of numerous enzymes that are involved in mitochondrial energy metabolism (Wikipedia). Cardiolipin biosynthesis occurs mainly in the mitochondria, but there also exists an alternative synthesis route for CDP-diacylglycerol that takes place in the endoplasmic reticulum. This second route may supplement this pathway. All membrane-localized enzymes are coloured dark green in the image. First, dihydroxyacetone phosphate (or glycerone phosphate) from glycolysis is used by the cytosolic enzyme glycerol-3-phosphate dehydrogenase [NAD(+)] to synthesize sn-glycerol 3-phosphate. Second, the mitochondrial outer membrane enzyme glycerol-3-phosphate acyltransferase esterifies an acyl-group to the sn-1 position of sn-glycerol 3-phosphate to form 1-acyl-sn-glycerol 3-phosphate (lysophosphatidic acid or LPA). Third, the enzyme 1-acyl-sn-glycerol-3-phosphate acyltransferase converts LPA into phosphatidic acid (PA or 1,2-diacyl-sn-glycerol 3-phosphate) by esterifying an acyl-group to the sn-2 position of the glycerol backbone. PA is then transferred to the inner mitochondrial membrane to continue cardiolipin synthesis. Fourth, magnesium-dependent phosphatidate cytidylyltransferase catalyzes the conversion of PA into CDP-diacylglycerol. Fifth, CDP-diacylglycerol--glycerol-3-phosphate 3-phosphatidyltransferase synthesizes phosphatidylglycerophosphate (PGP). Sixth, phosphatidylglycerophosphatase and protein-tyrosine phosphatase dephosphorylates PGP to form phosphatidylglycerol (PG). Last, cardiolipin synthase catalyzes the synthesis of cardiolipin by transferring a phosphatidyl group from a second CDP-diacylglycerol to PG. It requires a divalent metal cation cofactor.

Proteins:
Glycerol-3-phosphate dehydrogenase [NAD(+)], cytoplasmic (GPD1, Q5EA88); Glycerol-3-phosphate dehydrogenase [NAD(+)], cytoplasmic (GPD1, Q2HJE6); Phosphatidate cytidylyltransferase 2 (CDS2, A0JNC1); CDP-diacylglycerol--glycerol-3-phosphate 3-phosphatidyltransferase, mitochondrial (PGS1, Q2KJ28); Glycerol-3-phosphate acyltransferase; 1-Acyl-sn-glycerol-3-phosphate acyltransferase epsilon; Phosphatidylglycerophosphatase and protein-tyrosine phosphatase 1; Cardiolipin synthase

Genes in the diagram:
GPAM, AGPAT4, PTPMT1, CRLS1

Metabolites:
Anteisoheptadecanoyl-CoA; Anteisotridecanoyl-CoA; CDP-DG(a-13:0/a-17:0); CDP-DG(i-17:0/i-12:0); Coenzyme A; Cytidine monophosphate; Cytidine triphosphate; Dihydroxyacetone phosphate; Glycerol 3-phosphate; Hydrogen Ion; LysoPA(a-13:0/0:0); NAD; NADH; PA(a-13:0/a-17:0); PG(16:0/16:0); PGP(a-13:0/a-17:0); Phosphate; Pyrophosphate; Water

Reactions among these elements:
1. Dihydroxyacetone phosphate + NADH => Glycerol 3-phosphate + NAD; catalyst: Glycerol-3-phosphate dehydrogenase [NAD(+)], cytoplasmic (GPD1)
2. Anteisotridecanoyl-CoA + Glycerol 3-phosphate => Coenzyme A + LysoPA(a-13:0/0:0); catalyst: Glycerol-3-phosphate acyltransferase
3. LysoPA(a-13:0/0:0) + Anteisoheptadecanoyl-CoA => PA(a-13:0/a-17:0) + Coenzyme A; catalyst: 1-Acyl-sn-glycerol-3-phosphate acyltransferase epsilon
4. Cytidine triphosphate + PA(a-13:0/a-17:0) => Pyrophosphate + CDP-DG(a-13:0/a-17:0); catalyst: Phosphatidate cytidylyltransferase 2
5. CDP-DG(a-13:0/a-17:0) + Glycerol 3-phosphate => PGP(a-13:0/a-17:0) + Cytidine monophosphate; catalyst: CDP-diacylglycerol--glycerol-3-phosphate 3-phosphatidyltransferase, mitochondrial

References:
PMID 16305752, PMID 16276094, PMID 19393038